2702.489 (emmamglass/bacterialvaginosis_interactions): One carbon pool by folate
Organism: Gardnerella vaginalis
14 reactions and 9 genes.
The model file names no subsystems; reactions are grouped by the subsystem or pathway that their identifiers have in BiGG, VMH, KEGG or MetaCyc, so a group may be only a fragment of its pathway.
Gene identifiers with a prefix, such as lpil:LIP_0154, appear to be sequence matches in KEGG and can belong to other species.

1. 5-Formyltetrahydrofolate Cyclo-Ligase, EC 6.3.3.2
   5-Formyltetrahydrofolate + ATP → ADP + Phosphate + 5-10-Methenyltetrahydrofolate  (cytosol)
   Genes: lpil:LIP_0154

2. N2-Formyl-N1-(5-phospho-D-ribosyl)glycinamide formyltransferase, EC 2.1.2.2
   2 H+ + Tetrahydrofolate + N-Formyl-GAR ⇌ 5-10-Methenyltetrahydrofolate + GAR + H2O  (cytosol)
   Genes: gvg:HMPREF0421_20872

3. Methenyltetrahydrofolate Cyclohydrolase, EC 3.5.4.9
   H+ + 10-Formyltetrahydrofolate ⇌ H2O + 5-10-Methenyltetrahydrofolate  (cytosol)
   Genes: gvg:HMPREF0421_20985

4. Methylenetetrahydrofolate Dehydrogenase (Nadp+), EC 1.5.1.5
   NADPH + 5-10-Methenyltetrahydrofolate ⇌ NADP + 5-10-Methylenetetrahydrofolate  (cytosol)
   Genes: gvg:HMPREF0421_20985

5. 5-Methyltetrahydrofolate:Nad+ Oxidoreductase, EC 1.5.1.20
   NADH + H+ + 5-10-Methylenetetrahydrofolate ⇌ NAD + 5-Methyltetrahydrofolate  (cytosol)
   Genes: gvh:HMPREF9231_0818

6. 5,10-methylenetetrahydrofolate reductase (FADH)-(NADP), EC 1.5.1.20
   NADPH + H+ + 5-10-Methylenetetrahydrofolate ⇌ NADP + 5-Methyltetrahydrofolate  (cytosol)
   Genes: gvh:HMPREF9231_0818

7. 5,6,7,8-Tetrahydrofolate:Nadp+ Oxidoreductase, EC 1.5.1.3
   Folate + 2 NADPH + 2 H+ ⇌ Tetrahydrofolate + 2 NADP  (cytosol)
   Genes: gvg:HMPREF0421_20548

8. 5,6,7,8-tetrahydrofolate:NADP+ oxidoreductase, EC 1.5.1.3
   NADP + Tetrahydrofolate ⇌ NADPH + H+ + Dihydrofolate  (cytosol)
   Genes: gvg:HMPREF0421_20548

9. Dihydrofolate:NAD+ oxidoreductase, EC 1.5.1.3
   Dihydrofolate + NAD ⇌ NADH + H+ + Folate  (cytosol)
   Genes: gvg:HMPREF0421_20548

10. 5,6,7,8-Tetrahydrofolate:NAD+ oxidoreductase, EC 1.5.1.3
   2 NAD + Tetrahydrofolate ⇌ 2 NADH + 2 H+ + Folate  (cytosol)
   Genes: gvg:HMPREF0421_20548

11. Dihydrofolate:NADP+ oxidoreductase, EC 1.5.1.3
   NADP + Dihydrofolate ⇌ NADPH + H+ + Folate  (cytosol)
   Genes: gvg:HMPREF0421_20548

12. 5,6,7,8-Tetrahydrofolate:NAD+ oxidoreductase, EC 1.5.1.3
   NADH + H+ + Dihydrofolate ⇌ NAD + Tetrahydrofolate  (cytosol)
   Genes: gvg:HMPREF0421_20548

13. 10-Formyltetrahydrofolate:L-methionyl-tRNA N-formyltransferase, EC 2.1.2.9
   10-Formyltetrahydrofolate + L-Methionyl-tRNA ⇌ N-Formylmethionyl-tRNA + H+ + Tetrahydrofolate  (cytosol)
   Genes: eat:EAT1b_2867 or gvg:HMPREF0421_20794 or tmr:Tmar_0918

14. Formate--Tetrahydrofolate Ligase, EC 6.3.4.3
   ATP + Formate + Tetrahydrofolate ⇌ ADP + Phosphate + 10-Formyltetrahydrofolate  (cytosol)
   Genes: gvg:HMPREF0421_20275

Genes: gvg:HMPREF0421_20548, eat:EAT1b_2867, gvg:HMPREF0421_20794, tmr:Tmar_0918, gvg:HMPREF0421_20872, gvg:HMPREF0421_20985, lpil:LIP_0154, gvh:HMPREF9231_0818, gvg:HMPREF0421_20275